Cysteine and methionine metabolism in Homo sapiens
Subsystem of blankName (QuantitativeBiology/ai-hackathon-humangem), a genome-scale metabolic model of Homo sapiens. It holds 46 reactions and 43 genes.

1. S-Adenosyl-L-homocysteine hydrolase (MAR03877), EC 3.3.1.1
   H2O + SAH -> adenosine + homocysteine  (cytosol)
   Genes: AHCY or AHCYL2
   Evidence: PMID 8093102

2. L-serine hydro-lyase (adding homocysteine (MAR03879), EC 4.2.1.22
   homocysteine + serine -> H2O + L-cystathionine  (cytosol)
   Genes: CBS
   Evidence: PMID 681363

3. L-cystathionine cysteine-lyase (deaminating (MAR03881), EC 4.4.1.1
   H2O + L-cystathionine -> 2-oxobutyrate + cysteine + H+ + NH3  (cytosol)
   Genes: CTH
   Evidence: PMID 10212249, 629532

4. L-Cysteine:2-oxoglutarate aminotransferase (MAR03912), EC 2.6.1.1, 2.6.1.3
   AKG + cysteine <-> glutamate + mercaptopyruvate  (cytosol)
   Genes: GOT1 or GOT2
   Evidence: PMID 7426616, 7719646

5. MAR05391, EC 2.6.1.5
   4-methylthio-2-oxobutanoic acid + glutamate -> AKG + methionine  (cytosol)
   Genes: TAT

6. L-cysteate:2-oxoglutarate aminotransferase (MAR08066), EC 2.6.1.1, 2.6.1.3
   3-sulfopyruvate + glutamate <-> AKG + L-cysteate  (cytosol)
   Genes: GOT1 or GOT2

7. ATP:L-methionine S-adenosyltransferase (MAR03875), EC 2.5.1.6
   ATP + H2O + methionine -> Pi + PPi + SAM  (cytosol)
   Genes: MAT2B or MAT1A or MAT2A
   Evidence: PMID 7213623

8. MAR03919, EC 3.5.1.14
   H2O + N-acetylmethionine <-> acetate + methionine  (cytosol)
   Genes: ACY1
   Evidence: PMID 9518469

9. L-Methionine:oxygen oxidoreductase (deaminating) (MAR05390), EC 1.4.3.2
   H2O + methionine + O2 -> 4-methylthio-2-oxobutanoic acid + H+ + H2O2 + NH3  (cytosol)
   Genes: IL4I1

10. Methionine Transaminase (MAR09953), EC 3.1.1.3
   methionine + pyruvate <-> alanine + 4-Methyl-Thio-Oxo-Butyrate  (cytosol)
   Evidence: PMID 1770796, 3689352, 7848263, 619045

11. Methionine Decarboxylase (MAR09954), EC 3.1.1.3
   H+ + 4-Methyl-Thio-Oxo-Butyrate -> CO2 + 3-Methyl-Thio-Propionate  (cytosol)
   Evidence: PMID 100496, 619045

12. 3-mercaptopyruvate:sulfide sulfurtransferase (MAR03928), EC 2.8.1.2
   H+ + mercaptopyruvate + sulfite -> H2S2O3 + pyruvate  (cytosol)
   Genes: MPST or TST
   Evidence: PMID 1953758, 851908

13. 3-mercaptopyruvate:sulfide sulfurtransferase (MAR06515), EC 2.8.1.2
   mercaptopyruvate + sulfite -> pyruvate + thiosulfate  (cytosol)
   Genes: MPST or TST

14. MAR06518, EC 2.8.1.2
   hydrogen-cyanide + mercaptopyruvate -> H+ + pyruvate + thiocyanate  (cytosol)
   Genes: MPST or TST

15. MAR06523, EC 1.11.1.7, 1.2.4.4, 1.8.1.4
   H+ + H2O2 + thiocyanate <-> H2O + hypothiocyanite  (cytosol)
   Genes: EPX or LPO
   Evidence: PMID 11013238, 31989833

16. 3-Mercaptolactate:NAD+ oxidoreductase (MAR06519), EC 1.1.1.27
   3-mercaptolactate + NAD+ <-> H+ + mercaptopyruvate + NADH  (cytosol)
   Genes: LDHB or LDHC or LDHAL6A or LDHAL6B

17. MAR03995, EC 1.8.1.9
   cystine + H+ + NADPH <-> 2 cysteine + NADP+  (cytosol)
   Genes: ATG9B or TXNRD2 or TXNRD3 or TXNRD1
   Evidence: PMID 18042542

18. L-cysteine:NAD+ oxidoreductase (MAR03996), EC 1.8.1.6
   cystine + H+ + NADH <-> 2 cysteine + NAD+  (cytosol)

19. L-cysteine hydrogen-sulfide-lyase (deaminating (MAR04302), EC 4.4.1.1, 4.4.1.8
   cysteine + H2O -> 2 H+ + H2S + NH3 + pyruvate  (cytosol)
   Genes: CTH
   Evidence: PMID 10212249, 629532

20. L-serine hydro-lyase (adding hydrogen sulfide, L-cysteine-forming) (MAR04323), EC 4.2.1.22
   H+ + H2S + serine -> cysteine + H2O  (cytosol)
   Genes: CBS
   Evidence: PMID 681363

21. MAR08682
   cystine + 2 GSH <-> 2 cysteine + GSSG  (cytosol)

22. MAR08685
   3-mercaptolactate + cysteine + NAD+ -> 3-mercaptolactate-cysteine-disulfide + H+ + NADH  (cytosol)

23. Formation of Sulfocysteine (MAR08993)
   cysteine + H+ + sulfite <-> S-Sulfo-L-Cysteine  (cytosol)
   Evidence: PMID 2621485

24. Formation of Homocystine (MAR11299)
   2 GSH + L-Homocystine <-> GSSG + 2 homocysteine  (cytosol)
   Evidence: PMID 6808450, 24302617

25. 5-methyltetrahydrofolate:L-homocysteine S-methyltransferase (MAR03917), EC 2.1.1.13
   5-methyl-THF + homocysteine -> H+ + methionine + THF  (cytosol)
   Genes: MTR
   Evidence: PMID 7961628, 9013615

26. MAR03920, EC 3.1.1.2
   H2O + homocysteine-thiolactone <-> H+ + homocysteine  (cytosol)
   Genes: PON1 or PON3 or PON2
   Evidence: PMID 12234471, 11226414

27. MAR03922, EC 2.3.1.1
   CoA + H+ + N-acetyl-L-cystathionine <-> acetyl-CoA + L-cystathionine  (mitochondria)
   Genes: NAGS
   Evidence: PMID 7126172

28. MAR05418, EC 2.3.1.1
   CoA + H+ + N-acetylmethionine <-> acetyl-CoA + methionine  (mitochondria)
   Genes: NAGS
   Evidence: PMID 12594532, 12459178

29. MAR05419, EC 2.3.1.1
   CoA + H+ + N-acetyl-L-cysteine <-> acetyl-CoA + cysteine  (mitochondria)
   Genes: NAGS
   Evidence: PMID 8898873, 7126172

30. L-Cysteine:2-oxoglutarate aminotransferase (MAR08684), EC 2.6.1.1
   AKG + cysteine <-> glutamate + mercaptopyruvate  (mitochondria)
   Genes: GOT2

31. L-cysteate:2-oxoglutarate aminotransferase (MAR08067), EC 2.6.1.1, 2.6.1.3
   3-sulfopyruvate + glutamate <-> AKG + L-cysteate  (mitochondria)
   Genes: GOT2

32. S-Adenosyl-L-methionine:DNA (cytosine-5-)-methyltransferase (MAR04072), EC 2.1.1.37
   DNA + SAM -> DNA-5-methylcytosine + H+ + SAH  (cytosol)
   Genes: (DNMT3B and DNMT1) or TRDMT1 or DNMT3A or DNMT3L

33. adenosine 3',5'-bisphosphate,sulfite:oxidized-thioredoxin oxidoreductase (3'-phosphoadenosine-5'-phosphosulfate -forming) (MAR05381)
   PAPS + thioredoxin -> 2 H+ + oxidized thioredoxin + PAP + sulfite  (cytosol)
   Genes: SULT1A3

34. 5-methylthio-5-deoxy-D-ribose-1-phosphate ketol-isomerase (MAR05385), EC 5.3.1.23
   methylthioribose-1p -> S-methyl-5-thio-D-ribulose-1-phosphate  (cytosol)
   Genes: MRI1

35. S-methyl-5-thio-D-ribulose-1-phosphate hydro-lyase (MAR05386), EC 4.2.1.109
   S-methyl-5-thio-D-ribulose-1-phosphate -> 2,3-diketo-5-methylthiopentyl-1-phosphate + H2O  (cytosol)
   Genes: APIP

36. Acireductone Synthase (MAR05387), EC 3.1.3.77
   2,3-diketo-5-methylthiopentyl-1-phosphate + H2O -> 1,2-dihydroxy-5-(methylthio)pent-1-en-3-one + Pi  (cytosol)
   Genes: ENOPH1
   Evidence: PMID 21749716

37. 1,2-dihydroxy-5-(methylthio)pent-1-en-3-one:oxygen oxidoreductase (formate- and CO-forming) (MAR05388), EC 1.13.11.53
   1,2-dihydroxy-5-(methylthio)pent-1-en-3-one + O2 -> 3-(methylthio)propionic acid + CO + formate + 2 H+  (cytosol)
   Genes: ADI1

38. Acireductone Dixoygenase 1 (MAR05389), EC 1.13.11.54
   1,2-dihydroxy-5-(methylthio)pent-1-en-3-one + O2 -> 4-methylthio-2-oxobutanoic acid + formate + 2 H+  (cytosol)
   Genes: ADI1
   Evidence: PMID 21749716

39. thiosulfate:cyanide sulfurtranserase (MAR06520), EC 2.8.1.1
   hydrogen-cyanide + thiosulfate <-> H+ + sulfite + thiocyanate  (mitochondria)
   Genes: MPST or TST
   Evidence: PMID 1953758, 9070219

40. Sulfite:oxygen oxidoreductase (MAR04189), EC 1.8.3.1
   H2O + O2 + sulfite -> H2O2 + sulfate  (mitochondria)
   Genes: SUOX
   Evidence: PMID 12763039, 16475804, 17459792

41. MAR08062
   dehydroalanine + NADPH + PAPS -> L-cysteate + NADP+ + PAP  (cytosol)
   Genes: SULT1A3

42. (R)-2-hydroxyacid:NAD+ oxidoreductase (MAR08068), EC 1.1.1.37
   (S)-3-sulfolactate + NAD+ <-> 3-sulfopyruvate + H+ + NADH  (cytosol)
   Genes: MDH1 or MDH1B

43. (R)-2-hydroxyacid:NAD+ oxidoreductase (MAR08069), EC 1.1.1.37
   (S)-3-sulfolactate + NAD+ <-> 3-sulfopyruvate + H+ + NADH  (mitochondria)
   Genes: MDH2

44. S-adenosyl-L-methionine:DNA (cytosine-5-)-methyltransferase (MAR08641), EC 2.1.1.37
   DNA + SAM -> DNA-5-methylcytosine + H+ + SAH  (nucleus)
   Genes: (DNMT3B and DNMT1) or TRDMT1 or DNMT3A or DNMT3L

45. L-cystine thiocysteine-lyase (deaminating (MAR08683)
   cystine + H2O -> H+ + NH3 + pyruvate + thiocysteine  (cytosol)
   Genes: CTH

46. Hypotaurine Oxidase, Extracellular (MAR08974)
   O2 + 2 hypotaurine -> 2 taurine  (extracellular)

Genes: MAT2B, MAT1A, MAT2A, AHCY, AHCYL2, CBS, CTH, GOT1, GOT2, MTR, ACY1, PON1, PON3, PON2, NAGS, MPST, TST, ATG9B, TXNRD2, TXNRD3, TXNRD1, DNMT3B, DNMT1, TRDMT1, DNMT3A, DNMT3L, SUOX, SULT1A3, MRI1, APIP, ENOPH1, ADI1, IL4I1, TAT, LDHB, LDHC, LDHAL6A, LDHAL6B, EPX, LPO, MDH1, MDH1B, MDH2